Glutamate metabolism in Dyadobacter fermentans DSM 18053
Subsystem of AGORA 1.03 Dyadobacter fermentans DSM 18053, a genome-scale metabolic model of Dyadobacter fermentans DSM 18053. It holds 9 reactions and 10 genes.

- D-Glutamate ⇌ L-glutamate(1-) in the cytosol. glutamate racemase (EC 5.1.1.3), encoded by 471854.4.peg.3842.
- ATP + L-glutamate(1-) + Ammonium → ADP + L-glutamine + H+ + phosphate in the cytosol. Glutamine Synthetase (EC 6.3.1.2), encoded by 471854.4.peg.2055.
- L-glutamine + H2O → L-glutamate(1-) + Ammonium in the cytosol. glutaminase (EC 1.4.1.13, 1.4.7.1, 3.5.1.2), encoded by g.1690.peg.2209.
- L-glutamate(1-) + H2O + NAD+ → 2-Oxoglutarate + H+ + NADH + Ammonium in the cytosol. glutamate dehydrogenase (NAD) (EC 1.4.1.2, 1.4.1.3, 1.4.1.4), encoded by 471854.4.peg.3903.
- L-glutamate(1-) + H2O + NADP+ ⇌ 2-Oxoglutarate + H+ + NADPH + Ammonium in the cytosol. glutamate dehydrogenase (NADP) (EC 1.4.1.13, 1.4.1.3, 1.4.1.4), encoded by 471854.4.peg.3903 or 471854.4.peg.5851.
- 2 L-glutamate(1-) + NADP+ ⇌ 2-Oxoglutarate + L-glutamine + H+ + NADPH in the cytosol. L-Glutamate:NADP+ oxidoreductase (transaminating), encoded by g.1690.peg.5908 and g.1690.peg.5733.
- 2-Oxoglutarate + L-glutamine + H+ + NADPH → 2 L-glutamate(1-) + NADP+ in the cytosol. glutamate synthase (NADPH) (EC 1.4.1.13), encoded by 471854.4.peg.2829 or 471854.4.peg.2830.
- 1-Pyrroline-5-carboxylate + 2 H2O + NAD+ → L-glutamate(1-) + H+ + NADH in the cytosol. 1-pyrroline-5-carboxylate dehydrogenase (EC 1.2.1.88, 1.5.1.12), encoded by g.1690.peg.3538.
- L-Glutamate 5-semialdehyde + H2O + NAD+ → L-glutamate(1-) + 2 H+ + NADH in the cytosol. 1-pyrroline-5-carboxylate dehydrogenase (EC 1.2.1.88, 1.5.1.12), encoded by g.1690.peg.3538.

Genes: 471854.4.peg.2055, 471854.4.peg.3903, 471854.4.peg.5851, g.1690.peg.2209, g.1690.peg.5908, g.1690.peg.5733, 471854.4.peg.3842, 471854.4.peg.2829, 471854.4.peg.2830, g.1690.peg.3538